L-lysine biosynthesis I in Citrobacter portucalensis
Subsystem of Citrobacter_portucalensis_Metacyc (JunGeng/Microbiota-D3), a genome-scale metabolic model of Citrobacter portucalensis. It holds 9 reactions and 15 genes.

1. 4-hydroxy-tetrahydrodipicolinate synthase (DIHYDRODIPICSYN-RXN), EC 4.3.3.7
   L-aspartate 4-semialdehyde + pyruvate => (2S,4S)-4-hydroxy-2,3,4,5-tetrahydrodipicolinate + H+ + H2O  (system)
   Genes: dapA or LY264_RS21360
   Evidence: PMID 20503968

2. 4-hydroxy-tetrahydrodipicolinate reductase (RXN-14014), EC 1.17.1.8
   (2S,4S)-4-hydroxy-2,3,4,5-tetrahydrodipicolinate + NADH-P-OR-NOP + H+ => (S)-2,3,4,5-tetrahydrodipicolinate + NAD(P)+ + H2O  (system)
   Genes: WP_008786159.1
   Evidence: PMID 4378965

3. tetrahydrodipicolinate succinylase (TETHYDPICSUCC-RXN), EC 2.3.1.117
   (S)-2,3,4,5-tetrahydrodipicolinate + succinyl-CoA + H2O => CoA + N-succinyl-2-amino-6-ketopimelate  (system)
   Genes: dapD

4. N-succinyldiaminopimelate-aminotransferase;N-succinyldiaminopimelate aminotransferase (SUCCINYLDIAMINOPIMTRANS-RXN), EC 2.6.1.17
   2-oxoglutarate + N-succinyl-L,L-2,6-diaminopimelate <=> L-glutamate + N-succinyl-2-amino-6-ketopimelate  (system)
   Genes: argD or serC

5. aspartate kinase;aspartokinase (ASPARTATEKIN-RXN), EC 2.7.2.4
   ATP + L-aspartate => ADP + L-aspartyl-4-phosphate  (system)
   Genes: WP_003829761.1 or WP_008787044.1 or lysC or WP_079935020.1

6. aspartate semialdehyde dehydrogenase;aspartate-beta-semialdehyde dehydrogenase;aspartate-semialdehyde dehydrogenase (ASPARTATE-SEMIALDEHYDE-DEHYDROGENASE-RXN), EC 1.2.1.11
   L-aspartate 4-semialdehyde + NADP+ + phosphate <=> L-aspartyl-4-phosphate + NADPH + H+  (system)
   Genes: asd or LY264_RS07520

7. succinyl-diaminopimelate desuccinylase;N-succinyl-L,L-diaminopimelate desuccinylase (SUCCDIAMINOPIMDESUCC-RXN), EC 3.5.1.18
   N-succinyl-L,L-2,6-diaminopimelate + H2O => L,L-diaminopimelate + succinate  (system)
   Genes: dapE

8. diaminopimelate epimerase (DIAMINOPIMEPIM-RXN), EC 5.1.1.7
   L,L-diaminopimelate <=> meso-diaminopimelate  (system)
   Genes: dapF

9. diaminopimelate decarboxylase (DIAMINOPIMDECARB-RXN), EC 4.1.1.20
   meso-diaminopimelate + H+ => CO2 + L-lysine  (system)
   Genes: WP_048215624.1

Genes: dapA, LY264_RS21360, dapF, WP_048215624.1, WP_008786159.1, WP_003829761.1, WP_008787044.1, lysC, WP_079935020.1, asd, LY264_RS07520, dapD, argD, serC, dapE